Transport, periplasmatic in Bacteroides ovatus SD CC 2a (part 1 of 5)
Subsystem of AGORA2 Bacteroides ovatus SD CC 2a, a genome-scale metabolic model of Bacteroides ovatus SD CC 2a, version 2.01. It holds 917 reactions.

1. (S)-propane-1,2-diol diffusion extracellular to periplasm (12PPD_Stex)
   (S)-propane-1,2-diol [extracellular space] <=> (S)-propane-1,2-diol [periplasm]

2. S-Propane-1,2-diol facilitated transport, periplasmatic (12PPDtpp)
   (S)-propane-1,2-diol [periplasm] <=> (S)-propane-1,2-diol [cytosol]

3. 1-hydroxy S-ibuprofen-glucuronide diffusion extracellular to periplasm (1HIBUPGLU_Stex)
   1-hydroxy S-ibuprofen-glucuronide [extracellular space] <=> 1-hydroxy S-ibuprofen-glucuronide [periplasm]

4. Glucuronate transport in via proton symport (in),1-hydroxy S-ibuprofen-glucuronide, periplasmatic (1HIBUPGLU_St2pp)
   1-hydroxy S-ibuprofen-glucuronide [periplasm] + H+ [periplasm] => 1-hydroxy S-ibuprofen-glucuronide [cytosol] + H+ [cytosol]

5. beta-glucuronidase reaction product export,1-hydroxy S-ibuprofen, periplasmatic (1HIBUP_Stepp)
   1-hydroxy S-ibuprofen [cytosol] => 1-hydroxy S-ibuprofen [periplasm]

6. 1-hydroxy S-ibuprofen diffusion extracellular to periplasm (1HIBUP_Stex)
   1-hydroxy S-ibuprofen [extracellular space] <=> 1-hydroxy S-ibuprofen [periplasm]

7. 1-OH-midazolam-glucuronide diffusion extracellular to periplasm (1HMDGLUCtex)
   1-OH-midazolam-glucuronide [extracellular space] <=> 1-OH-midazolam-glucuronide [periplasm]

8. Glucuronate transport in via proton symport 1-OH-midazolam-glucuronide, periplasmatic (1HMDGLUCt2pp)
   1-OH-midazolam-glucuronide [periplasm] + H+ [periplasm] => 1-OH-midazolam-glucuronide [cytosol] + H+ [cytosol]

9. beta-glucuronidase reaction product export 1-OH-midazolam, periplasmatic (1OHMDZtepp)
   1-OH-midazolam [cytosol] => 1-OH-midazolam [periplasm]

10. 1-OH-midazolam diffusion extracellular to periplasm (1OHMDZtex)
   1-OH-midazolam [extracellular space] <=> 1-OH-midazolam [periplasm]

11. 2-hydroxy-atorvastatin-acyl-glucuronide diffusion extracellular to periplasm (2HATVACIDGLUCtex)
   2-hydroxy-atorvastatin-acyl-glucuronide [extracellular space] <=> 2-hydroxy-atorvastatin-acyl-glucuronide [periplasm]

12. Glucuronate transport in via proton symport 2-hydroxy-atorvastatin-acyl-glucuronide, periplasmatic (2HATVACIDGLUCt2pp)
   2-hydroxy-atorvastatin-acyl-glucuronide [periplasm] + H+ [periplasm] => 2-hydroxy-atorvastatin-acyl-glucuronide [cytosol] + H+ [cytosol]

13. beta-glucuronidase reaction product export 2-hydroxy-atorvastatin-acid / ortho-hydroxy-atorvastatin acid, periplasmatic (2HATVACIDtepp)
   2-hydroxy-atorvastatin-acid / ortho-hydroxy-atorvastatin acid [cytosol] => 2-hydroxy-atorvastatin-acid / ortho-hydroxy-atorvastatin acid [periplasm]

14. 2-hydroxy-atorvastatin-acid / ortho-hydroxy-atorvastatin acid diffusion extracellular to periplasm (2HATVACIDtex)
   2-hydroxy-atorvastatin-acid / ortho-hydroxy-atorvastatin acid [extracellular space] <=> 2-hydroxy-atorvastatin-acid / ortho-hydroxy-atorvastatin acid [periplasm]

15. 2-hydroxy-atorvastatin-lactone-glucuronide diffusion extracellular to periplasm (2HATVLACGLUCtex)
   2-hydroxy-atorvastatin-lactone-glucuronide [extracellular space] <=> 2-hydroxy-atorvastatin-lactone-glucuronide [periplasm]

16. Glucuronate transport in via proton symport 2-hydroxy-atorvastatin-lactone-glucuronide, periplasmatic (2HATVLACGLUCt2pp)
   2-hydroxy-atorvastatin-lactone-glucuronide [periplasm] + H+ [periplasm] => 2-hydroxy-atorvastatin-lactone-glucuronide [cytosol] + H+ [cytosol]

17. beta-glucuronidase reaction product export 2-hydroxy-atorvastatin-lactone / ortho-hydroxy-atorvastatin lactone, periplasmatic (2HATVLACtepp)
   2-hydroxy-atorvastatin-lactone / ortho-hydroxy-atorvastatin lactone [cytosol] => 2-hydroxy-atorvastatin-lactone / ortho-hydroxy-atorvastatin lactone [periplasm]

18. 2-hydroxy-atorvastatin-lactone / ortho-hydroxy-atorvastatin lactone diffusion extracellular to periplasm (2HATVLACtex)
   2-hydroxy-atorvastatin-lactone / ortho-hydroxy-atorvastatin lactone [extracellular space] <=> 2-hydroxy-atorvastatin-lactone / ortho-hydroxy-atorvastatin lactone [periplasm]

19. 2-hydroxy S-ibuprofen-glucuronide diffusion extracellular to periplasm (2HIBUPGLU_Stex)
   2-hydroxy S-ibuprofen-glucuronide [extracellular space] <=> 2-hydroxy S-ibuprofen-glucuronide [periplasm]

20. Glucuronate transport in via proton symport (in),2-hydroxy S-ibuprofen-glucuronide, periplasmatic (2HIBUPGLU_St2pp)
   2-hydroxy S-ibuprofen-glucuronide [periplasm] + H+ [periplasm] => 2-hydroxy S-ibuprofen-glucuronide [cytosol] + H+ [cytosol]

21. beta-glucuronidase reaction product export,2-hydroxy-S-ibuprofen, periplasmatic (2HIBUP_Stepp)
   2-hydroxy-S-ibuprofen [cytosol] => 2-hydroxy-S-ibuprofen [periplasm]

22. 2-hydroxy-S-ibuprofen diffusion extracellular to periplasm (2HIBUP_Stex)
   2-hydroxy-S-ibuprofen [extracellular space] <=> 2-hydroxy-S-ibuprofen [periplasm]

23. 2-Hydroxy Carbamazepine Glucuronide diffusion extracellular to periplasm (2OH_CBZ_GLCtex)
   2-Hydroxy Carbamazepine Glucuronide [extracellular space] <=> 2-Hydroxy Carbamazepine Glucuronide [periplasm]

24. Glucuronate transport in via proton symport 2-Hydroxy Carbamazepine Glucuronide, periplasmatic (2OH_CBZ_GLCt2pp)
   2-Hydroxy Carbamazepine Glucuronide [periplasm] + H+ [periplasm] => 2-Hydroxy Carbamazepine Glucuronide [cytosol] + H+ [cytosol]

25. beta-glucuronidase reaction product export 2-Hydroxycarbamazepine, periplasmatic (2OH_CBZtepp)
   2-Hydroxycarbamazepine [cytosol] => 2-Hydroxycarbamazepine [periplasm]

26. 2-Hydroxycarbamazepine diffusion extracellular to periplasm (2OH_CBZtex)
   2-Hydroxycarbamazepine [extracellular space] <=> 2-Hydroxycarbamazepine [periplasm]

27. 2-Hydroxymetronidazole Glucuronide diffusion extracellular to periplasm (2OH_MTZ_GLCtex)
   2-Hydroxymetronidazole Glucuronide [extracellular space] <=> 2-Hydroxymetronidazole Glucuronide [periplasm]

28. Glucuronate transport in via proton symport 2-Hydroxymetronidazole Glucuronide, periplasmatic (2OH_MTZ_GLCt2pp)
   2-Hydroxymetronidazole Glucuronide [periplasm] + H+ [periplasm] => 2-Hydroxymetronidazole Glucuronide [cytosol] + H+ [cytosol]

29. beta-glucuronidase reaction product export 2-Hydroxymetronidazole, periplasmatic (2OH_MTZtepp)
   2-Hydroxymetronidazole [cytosol] => 2-Hydroxymetronidazole [periplasm]

30. 2-Hydroxymetronidazole diffusion extracellular to periplasm (2OH_MTZtex)
   2-Hydroxymetronidazole [extracellular space] <=> 2-Hydroxymetronidazole [periplasm]

31. 3-hydroxy S-ibuprofen-glucuronide diffusion extracellular to periplasm (3HIBUPGLU_Stex)
   3-hydroxy S-ibuprofen-glucuronide [extracellular space] <=> 3-hydroxy S-ibuprofen-glucuronide [periplasm]

32. Glucuronate transport in via proton symport (in),3-hydroxy S-ibuprofen-glucuronide, periplasmatic (3HIBUPGLU_St2pp)
   3-hydroxy S-ibuprofen-glucuronide [periplasm] + H+ [periplasm] => 3-hydroxy S-ibuprofen-glucuronide [cytosol] + H+ [cytosol]

33. beta-glucuronidase reaction product export,3-hydroxy S-ibuprofen, periplasmatic (3HIBUP_Stepp)
   3-hydroxy S-ibuprofen [cytosol] => 3-hydroxy S-ibuprofen [periplasm]

34. 3-hydroxy S-ibuprofen diffusion extracellular to periplasm (3HIBUP_Stex)
   3-hydroxy S-ibuprofen [extracellular space] <=> 3-hydroxy S-ibuprofen [periplasm]

35. beta-glucuronidase reaction product export 3-methoxy-acetaminophen, periplasmatic (3MEACMPtepp)
   3-methoxy-acetaminophen [cytosol] => 3-methoxy-acetaminophen [periplasm]

36. 3-methoxy-acetaminophen diffusion extracellular to periplasm (3MEACMPtex)
   3-methoxy-acetaminophen [extracellular space] <=> 3-methoxy-acetaminophen [periplasm]

37. 3-Hydroxy Carbamazepine Glucuronide diffusion extracellular to periplasm (3OH_CBZ_GLCtex)
   3-Hydroxy Carbamazepine Glucuronide [extracellular space] <=> 3-Hydroxy Carbamazepine Glucuronide [periplasm]

38. Glucuronate transport in via proton symport 3-Hydroxy Carbamazepine Glucuronide, periplasmatic (3OH_CBZ_GLCt2pp)
   3-Hydroxy Carbamazepine Glucuronide [periplasm] + H+ [periplasm] => 3-Hydroxy Carbamazepine Glucuronide [cytosol] + H+ [cytosol]

39. beta-glucuronidase reaction product export 3-Hydroxycarbamazepine, periplasmatic (3OH_CBZtepp)
   3-Hydroxycarbamazepine [cytosol] => 3-Hydroxycarbamazepine [periplasm]

40. 3-Hydroxycarbamazepine diffusion extracellular to periplasm (3OH_CBZtex)
   3-Hydroxycarbamazepine [extracellular space] <=> 3-Hydroxycarbamazepine [periplasm]

41. 3-Hydroxydesloratadine Glucuronide diffusion extracellular to periplasm (3OH_DLOR_GLCtex)
   3-Hydroxydesloratadine Glucuronide [extracellular space] <=> 3-Hydroxydesloratadine Glucuronide [periplasm]

42. Glucuronate transport in via proton symport 3-Hydroxydesloratadine Glucuronide, periplasmatic (3OH_DLOR_GLCt2pp)
   3-Hydroxydesloratadine Glucuronide [periplasm] + H+ [periplasm] => 3-Hydroxydesloratadine Glucuronide [cytosol] + H+ [cytosol]

43. beta-glucuronidase reaction product export 3-Hydroxydesloratadine, periplasmatic (3OH_DLORtepp)
   3-Hydroxydesloratadine [cytosol] => 3-Hydroxydesloratadine [periplasm]

44. 3-Hydroxydesloratadine diffusion extracellular to periplasm (3OH_DLORtex)
   3-Hydroxydesloratadine [extracellular space] <=> 3-Hydroxydesloratadine [periplasm]

45. 3-Hydroxy N-Desethylamiodarone Glucuronide (3-Hydroxy_MDEA_Glc) (M15) diffusion extracellular to periplasm (3OH_MDEA_GLCtex)
   3-Hydroxy N-Desethylamiodarone Glucuronide (3-Hydroxy_MDEA_Glc) (M15) [extracellular space] <=> 3-Hydroxy N-Desethylamiodarone Glucuronide (3-Hydroxy_MDEA_Glc) (M15) [periplasm]

46. Glucuronate transport in via proton symport 3-Hydroxy N-Desethylamiodarone Glucuronide (3-Hydroxy_MDEA_Glc) (M15), periplasmatic (3OH_MDEA_GLCt2pp)
   3-Hydroxy N-Desethylamiodarone Glucuronide (3-Hydroxy_MDEA_Glc) (M15) [periplasm] + H+ [periplasm] => 3-Hydroxy N-Desethylamiodarone Glucuronide (3-Hydroxy_MDEA_Glc) (M15) [cytosol] + H+ [cytosol]

47. beta-glucuronidase reaction product export 3-Hydroxy N-Desethylamiodarone (3-Hydroxy_MDEA) (M8), periplasmatic (3OH_MDEAtepp)
   3-Hydroxy N-Desethylamiodarone (3-Hydroxy_MDEA) (M8) [cytosol] => 3-Hydroxy N-Desethylamiodarone (3-Hydroxy_MDEA) (M8) [periplasm]

48. 3-Hydroxy N-Desethylamiodarone (3-Hydroxy_MDEA) (M8) diffusion extracellular to periplasm (3OH_MDEAtex)
   3-Hydroxy N-Desethylamiodarone (3-Hydroxy_MDEA) (M8) [extracellular space] <=> 3-Hydroxy N-Desethylamiodarone (3-Hydroxy_MDEA) (M8) [periplasm]

49. 3-Hydroxymorphinan O-Glucuronide diffusion extracellular to periplasm (3OH_MXN_GLCtex)
   3-Hydroxymorphinan O-Glucuronide [extracellular space] <=> 3-Hydroxymorphinan O-Glucuronide [periplasm]

50. Glucuronate transport in via proton symport 3-Hydroxymorphinan O-Glucuronide, periplasmatic (3OH_MXN_GLCt2pp)
   3-Hydroxymorphinan O-Glucuronide [periplasm] + H+ [periplasm] => 3-Hydroxymorphinan O-Glucuronide [cytosol] + H+ [cytosol]

51. beta-glucuronidase reaction product export 3-Hydroxymorphinan, periplasmatic (3OH_MXNtepp)
   3-Hydroxymorphinan [cytosol] => 3-Hydroxymorphinan [periplasm]

52. 3-Hydroxymorphinan diffusion extracellular to periplasm (3OH_MXNtex)
   3-Hydroxymorphinan [extracellular space] <=> 3-Hydroxymorphinan [periplasm]

53. 4-Aminobenzoate diffusion extracellular to periplasm (4ABZtex)
   4-Aminobenzoate [extracellular space] <=> 4-Aminobenzoate [periplasm]

54. 4-Dehydroxytempol 1-O-Glucuronide diffusion extracellular to periplasm (4DH_TPNO_1GLCtex)
   4-Dehydroxytempol 1-O-Glucuronide [extracellular space] <=> 4-Dehydroxytempol 1-O-Glucuronide [periplasm]

55. Glucuronate transport in via proton symport 4-Dehydroxytempol 1-O-Glucuronide, periplasmatic (4DH_TPNO_1GLCt2pp)
   4-Dehydroxytempol 1-O-Glucuronide [periplasm] + H+ [periplasm] => 4-Dehydroxytempol 1-O-Glucuronide [cytosol] + H+ [cytosol]

56. beta-glucuronidase reaction product export 4-Dehydroxytempol, periplasmatic (4DH_TPNOtepp)
   4-Dehydroxytempol [cytosol] => 4-Dehydroxytempol [periplasm]

57. 4-Dehydroxytempol diffusion extracellular to periplasm (4DH_TPNOtex)
   4-Dehydroxytempol [extracellular space] <=> 4-Dehydroxytempol [periplasm]

58. 4-OH-midazolam-glucuronide diffusion extracellular to periplasm (4HMDGLUCtex)
   4-OH-midazolam-glucuronide [extracellular space] <=> 4-OH-midazolam-glucuronide [periplasm]

59. Glucuronate transport in via proton symport 4-OH-midazolam-glucuronide, periplasmatic (4HMDGLUCt2pp)
   4-OH-midazolam-glucuronide [periplasm] + H+ [periplasm] => 4-OH-midazolam-glucuronide [cytosol] + H+ [cytosol]

60. beta-glucuronidase reaction product export 4-OH-midazolam, periplasmatic (4OHMDZtepp)
   4-OH-midazolam [cytosol] => 4-OH-midazolam [periplasm]

61. 4-OH-midazolam diffusion extracellular to periplasm (4OHMDZtex)
   4-OH-midazolam [extracellular space] <=> 4-OH-midazolam [periplasm]

62. 4-Hydroxydiclofenac Glucuronide diffusion extracellular to periplasm (4OH_DCF_GLCtex)
   4-Hydroxydiclofenac Glucuronide [extracellular space] <=> 4-Hydroxydiclofenac Glucuronide [periplasm]

63. Glucuronate transport in via proton symport 4-Hydroxydiclofenac Glucuronide, periplasmatic (4OH_DCF_GLCt2pp)
   4-Hydroxydiclofenac Glucuronide [periplasm] + H+ [periplasm] => 4-Hydroxydiclofenac Glucuronide [cytosol] + H+ [cytosol]

64. beta-glucuronidase reaction product export 4-Hydroxydiclofenac, periplasmatic (4OH_DCFtepp)
   4-Hydroxydiclofenac [cytosol] => 4-Hydroxydiclofenac [periplasm]

65. 4-Hydroxydiclofenac diffusion extracellular to periplasm (4OH_DCFtex)
   4-Hydroxydiclofenac [extracellular space] <=> 4-Hydroxydiclofenac [periplasm]

66. 4-Hydroxybenzyl Ketoprofen Glucuronide diffusion extracellular to periplasm (4OH_KP_GLCtex)
   4-Hydroxybenzyl Ketoprofen Glucuronide [extracellular space] <=> 4-Hydroxybenzyl Ketoprofen Glucuronide [periplasm]

67. Glucuronate transport in via proton symport 4-Hydroxybenzyl Ketoprofen Glucuronide, periplasmatic (4OH_KP_GLCt2pp)
   4-Hydroxybenzyl Ketoprofen Glucuronide [periplasm] + H+ [periplasm] => 4-Hydroxybenzyl Ketoprofen Glucuronide [cytosol] + H+ [cytosol]

68. beta-glucuronidase reaction product export 4-Hydroxybenzyl Ketoprofen, periplasmatic (4OH_KPtepp)
   4-Hydroxybenzyl Ketoprofen [cytosol] => 4-Hydroxybenzyl Ketoprofen [periplasm]

69. 4-Hydroxybenzyl Ketoprofen diffusion extracellular to periplasm (4OH_KPtex)
   4-Hydroxybenzyl Ketoprofen [extracellular space] <=> 4-Hydroxybenzyl Ketoprofen [periplasm]

70. 4-Hydroxy Levamisole Glucuronide diffusion extracellular to periplasm (4OH_LEVOLE_GLCtex)
   4-Hydroxy Levamisole Glucuronide [extracellular space] <=> 4-Hydroxy Levamisole Glucuronide [periplasm]

71. Glucuronate transport in via proton symport 4-Hydroxy Levamisole Glucuronide, periplasmatic (4OH_LEVOLE_GLCt2pp)
   4-Hydroxy Levamisole Glucuronide [periplasm] + H+ [periplasm] => 4-Hydroxy Levamisole Glucuronide [cytosol] + H+ [cytosol]

72. beta-glucuronidase reaction product export 4-Hydroxy Levamisole (M1), periplasmatic (4OH_LEVOLEtepp)
   4-Hydroxy Levamisole (M1) [cytosol] => 4-Hydroxy Levamisole (M1) [periplasm]

73. 4-Hydroxy Levamisole (M1) diffusion extracellular to periplasm (4OH_LEVOLEtex)
   4-Hydroxy Levamisole (M1) [extracellular space] <=> 4-Hydroxy Levamisole (M1) [periplasm]

74. 4-Hydroxymethamphetamine Glucuronide diffusion extracellular to periplasm (4OH_METH_GLCtex)
   4-Hydroxymethamphetamine Glucuronide [extracellular space] <=> 4-Hydroxymethamphetamine Glucuronide [periplasm]

75. Glucuronate transport in via proton symport 4-Hydroxymethamphetamine Glucuronide, periplasmatic (4OH_METH_GLCt2pp)
   4-Hydroxymethamphetamine Glucuronide [periplasm] + H+ [periplasm] => 4-Hydroxymethamphetamine Glucuronide [cytosol] + H+ [cytosol]

76. beta-glucuronidase reaction product export 4-Hydroxymethamphetamine, periplasmatic (4OH_METHtepp)
   4-Hydroxymethamphetamine [cytosol] => 4-Hydroxymethamphetamine [periplasm]

77. 4-Hydroxymethamphetamine diffusion extracellular to periplasm (4OH_METHtex)
   4-Hydroxymethamphetamine [extracellular space] <=> 4-Hydroxymethamphetamine [periplasm]

78. 4-Hydroxypropranolol Glucuronide diffusion extracellular to periplasm (4OH_PROPL_GLCtex)
   4-Hydroxypropranolol Glucuronide [extracellular space] <=> 4-Hydroxypropranolol Glucuronide [periplasm]

79. Glucuronate transport in via proton symport 4-Hydroxypropranolol Glucuronide, periplasmatic (4OH_PROPL_GLCt2pp)
   4-Hydroxypropranolol Glucuronide [periplasm] + H+ [periplasm] => 4-Hydroxypropranolol Glucuronide [cytosol] + H+ [cytosol]

80. beta-glucuronidase reaction product export 4-Hydroxypropanolol, periplasmatic (4OH_PROPLtepp)
   4-Hydroxypropanolol [cytosol] => 4-Hydroxypropanolol [periplasm]

81. 4-Hydroxypropanolol diffusion extracellular to periplasm (4OH_PROPLtex)
   4-Hydroxypropanolol [extracellular space] <=> 4-Hydroxypropanolol [periplasm]

82. 4-Hydroxy Triazolam Glucuronide diffusion extracellular to periplasm (4OH_TRZ_GLCtex)
   4-Hydroxy Triazolam Glucuronide [extracellular space] <=> 4-Hydroxy Triazolam Glucuronide [periplasm]

83. Glucuronate transport in via proton symport 4-Hydroxy Triazolam Glucuronide, periplasmatic (4OH_TRZ_GLCt2pp)
   4-Hydroxy Triazolam Glucuronide [periplasm] + H+ [periplasm] => 4-Hydroxy Triazolam Glucuronide [cytosol] + H+ [cytosol]

84. beta-glucuronidase reaction product export 4-Hydroxytriazolam, periplasmatic (4OH_TRZtepp)
   4-Hydroxytriazolam [cytosol] => 4-Hydroxytriazolam [periplasm]

85. 4-Hydroxytriazolam diffusion extracellular to periplasm (4OH_TRZtex)
   4-Hydroxytriazolam [extracellular space] <=> 4-Hydroxytriazolam [periplasm]

86. 4-Hydroxyvoriconazole Glucuronide diffusion extracellular to periplasm (4OH_VCZ_GLCtex)
   4-Hydroxyvoriconazole Glucuronide [extracellular space] <=> 4-Hydroxyvoriconazole Glucuronide [periplasm]

87. Glucuronate transport in via proton symport 4-Hydroxyvoriconazole Glucuronide, periplasmatic (4OH_VCZ_GLCt2pp)
   4-Hydroxyvoriconazole Glucuronide [periplasm] + H+ [periplasm] => 4-Hydroxyvoriconazole Glucuronide [cytosol] + H+ [cytosol]

88. beta-glucuronidase reaction product export 4-Hydroxyvoriconazole, periplasmatic (4OH_VCZtepp)
   4-Hydroxyvoriconazole [cytosol] => 4-Hydroxyvoriconazole [periplasm]

89. 4-Hydroxyvoriconazole diffusion extracellular to periplasm (4OH_VCZtex)
   4-Hydroxyvoriconazole [extracellular space] <=> 4-Hydroxyvoriconazole [periplasm]

90. 5-hydroxy-fluvastatin-glucuronide diffusion extracellular to periplasm (5OHFVSGLUtex)
   5-hydroxy-fluvastatin-glucuronide [extracellular space] <=> 5-hydroxy-fluvastatin-glucuronide [periplasm]

91. Glucuronate transport in via proton symport 5-hydroxy-fluvastatin-glucuronide, periplasmatic (5OHFVSGLUt2pp)
   5-hydroxy-fluvastatin-glucuronide [periplasm] + H+ [periplasm] => 5-hydroxy-fluvastatin-glucuronide [cytosol] + H+ [cytosol]

92. beta-glucuronidase reaction product export 5-hydroxy-fluvastatin, periplasmatic (5OHFVStepp)
   5-hydroxy-fluvastatin [cytosol] => 5-hydroxy-fluvastatin [periplasm]

93. 5-hydroxy-fluvastatin diffusion extracellular to periplasm (5OHFVStex)
   5-hydroxy-fluvastatin [extracellular space] <=> 5-hydroxy-fluvastatin [periplasm]

94. 5-Hydroxy-Sulfapyridine-O-Glucuronide diffusion extracellular to periplasm (5OH_SULFP_GLCtex)
   5-Hydroxy-Sulfapyridine-O-Glucuronide [extracellular space] <=> 5-Hydroxy-Sulfapyridine-O-Glucuronide [periplasm]

95. Glucuronate transport in via proton symport 5-Hydroxy-Sulfapyridine-O-Glucuronide, periplasmatic (5OH_SULFP_GLCt2pp)
   5-Hydroxy-Sulfapyridine-O-Glucuronide [periplasm] + H+ [periplasm] => 5-Hydroxy-Sulfapyridine-O-Glucuronide [cytosol] + H+ [cytosol]

96. beta-glucuronidase reaction product export 5-Hydroxy-Sulfapyridine, periplasmatic (5OH_SULFPtepp)
   5-Hydroxy-Sulfapyridine [cytosol] => 5-Hydroxy-Sulfapyridine [periplasm]

97. 5-Hydroxy-Sulfapyridine diffusion extracellular to periplasm (5OH_SULFPtex)
   5-Hydroxy-Sulfapyridine [extracellular space] <=> 5-Hydroxy-Sulfapyridine [periplasm]

98. 6-beta-OH-gliclazide-glucuronide diffusion extracellular to periplasm (6BHGLZGLCtex)
   6-beta-OH-gliclazide-glucuronide [extracellular space] <=> 6-beta-OH-gliclazide-glucuronide [periplasm]

99. Glucuronate transport in via proton symport 6-beta-OH-gliclazide-glucuronide, periplasmatic (6BHGLZGLCt2pp)
   6-beta-OH-gliclazide-glucuronide [periplasm] + H+ [periplasm] => 6-beta-OH-gliclazide-glucuronide [cytosol] + H+ [cytosol]

100. beta-glucuronidase reaction product export 6-beta-OH-gliclazide, periplasmatic (6BHGLZtepp)
   6-beta-OH-gliclazide [cytosol] => 6-beta-OH-gliclazide [periplasm]

101. 6-beta-OH-gliclazide diffusion extracellular to periplasm (6BHGLZtex)
   6-beta-OH-gliclazide [extracellular space] <=> 6-beta-OH-gliclazide [periplasm]

102. 6-hydroxy-fluvastatin-glucuronide diffusion extracellular to periplasm (6OHFVSGLUtex)
   6-hydroxy-fluvastatin-glucuronide [extracellular space] <=> 6-hydroxy-fluvastatin-glucuronide [periplasm]

103. Glucuronate transport in via proton symport 6-hydroxy-fluvastatin-glucuronide, periplasmatic (6OHFVSGLUt2pp)
   6-hydroxy-fluvastatin-glucuronide [periplasm] + H+ [periplasm] => 6-hydroxy-fluvastatin-glucuronide [cytosol] + H+ [cytosol]

104. beta-glucuronidase reaction product export 6-hydroxy-fluvastatin, periplasmatic (6OHFVStepp)
   6-hydroxy-fluvastatin [cytosol] => 6-hydroxy-fluvastatin [periplasm]

105. 6-hydroxy-fluvastatin diffusion extracellular to periplasm (6OHFVStex)
   6-hydroxy-fluvastatin [extracellular space] <=> 6-hydroxy-fluvastatin [periplasm]

106. 7-Aminoclonazepam diffusion extracellular to periplasm (7A_CZPtex)
   7-Aminoclonazepam [extracellular space] <=> 7-Aminoclonazepam [periplasm]

107. 7-Aminoclonazepam transport, reversible, hypothetical reaction, periplasmatic (t7ACZPpp)
   7-Aminoclonazepam [periplasm] <=> 7-Aminoclonazepam [cytosol]

108. 7-beta-OH-gliclazide-glucuronide diffusion extracellular to periplasm (7BHGLZGLCtex)
   7-beta-OH-gliclazide-glucuronide [extracellular space] <=> 7-beta-OH-gliclazide-glucuronide [periplasm]

109. Glucuronate transport in via proton symport (in),7-beta-OH-gliclazide-glucuronide, periplasmatic (7BHGLZGLCt2pp)
   7-beta-OH-gliclazide-glucuronide [periplasm] + H+ [periplasm] => 7-beta-OH-gliclazide-glucuronide [cytosol] + H+ [cytosol]

110. beta-glucuronidase reaction product export,7-beta-OH-gliclazide, periplasmatic (7BHGLZtepp)
   7-beta-OH-gliclazide [cytosol] => 7-beta-OH-gliclazide [periplasm]

111. 7-beta-OH-gliclazide diffusion extracellular to periplasm (7BHGLZtex)
   7-beta-OH-gliclazide [extracellular space] <=> 7-beta-OH-gliclazide [periplasm]

112. 7-Dehydrochenodeoxycholate diffusion extracellular to periplasm (7DHCDCHOLtex)
   7-Dehydrochenodeoxycholate [extracellular space] <=> 7-Dehydrochenodeoxycholate [periplasm]

113. 3alpha,12alpha-Dihydroxy-7-oxo-5beta-cholanate diffusion extracellular to periplasm (7OCHOLATEtex)
   3alpha,12alpha-Dihydroxy-7-oxo-5beta-cholanate [extracellular space] <=> 3alpha,12alpha-Dihydroxy-7-oxo-5beta-cholanate [periplasm]

114. 7-hydroxy-Efavirenz Glucuronide diffusion extracellular to periplasm (7OH_EFV_GLCtex)
   7-hydroxy-Efavirenz Glucuronide [extracellular space] <=> 7-hydroxy-Efavirenz Glucuronide [periplasm]

115. Glucuronate transport in via proton symport 7-hydroxy-Efavirenz Glucuronide, periplasmatic (7OH_EFV_GLCt2pp)
   7-hydroxy-Efavirenz Glucuronide [periplasm] + H+ [periplasm] => 7-hydroxy-Efavirenz Glucuronide [cytosol] + H+ [cytosol]

116. beta-glucuronidase reaction product export 7-hydroxy-Efavirenz, periplasmatic (7OH_EFVtepp)
   7-hydroxy-Efavirenz [cytosol] => 7-hydroxy-Efavirenz [periplasm]

117. 7-hydroxy-Efavirenz diffusion extracellular to periplasm (7OH_EFVtex)
   7-hydroxy-Efavirenz [extracellular space] <=> 7-hydroxy-Efavirenz [periplasm]

118. 8,14-Dihydroxyefavirenz Glucuronide diffusion extracellular to periplasm (814DIOH_EFV_GLCtex)
   8,14-Dihydroxyefavirenz Glucuronide [extracellular space] <=> 8,14-Dihydroxyefavirenz Glucuronide [periplasm]

119. Glucuronate transport in via proton symport 8 14-Dihydroxyefavirenz Glucuronide, periplasmatic (814DIOH_EFV_GLCt2pp)
   8,14-Dihydroxyefavirenz Glucuronide [periplasm] + H+ [periplasm] => 8,14-Dihydroxyefavirenz Glucuronide [cytosol] + H+ [cytosol]

120. beta-glucuronidase reaction product export 8 14-Dihydroxyefavirenz, periplasmatic (814DIOH_EFVtepp)
   8,14-Dihydroxyefavirenz [cytosol] => 8,14-Dihydroxyefavirenz [periplasm]

121. 8,14-Dihydroxyefavirenz diffusion extracellular to periplasm (814DIOH_EFVtex)
   8,14-Dihydroxyefavirenz [extracellular space] <=> 8,14-Dihydroxyefavirenz [periplasm]

122. 8-hydroxy-Efavirenz Glucuronide diffusion extracellular to periplasm (8OH_EFV_GLCtex)
   8-hydroxy-Efavirenz Glucuronide [extracellular space] <=> 8-hydroxy-Efavirenz Glucuronide [periplasm]

123. Glucuronate transport in via proton symport 8-hydroxy-Efavirenz Glucuronide, periplasmatic (8OH_EFV_GLCt2pp)
   8-hydroxy-Efavirenz Glucuronide [periplasm] + H+ [periplasm] => 8-hydroxy-Efavirenz Glucuronide [cytosol] + H+ [cytosol]

124. beta-glucuronidase reaction product export 8-hydroxy-Efavirenz, periplasmatic (8OH_EFVtepp)
   8-hydroxy-Efavirenz [cytosol] => 8-hydroxy-Efavirenz [periplasm]

125. 8-hydroxy-Efavirenz diffusion extracellular to periplasm (8OH_EFVtex)
   8-hydroxy-Efavirenz [extracellular space] <=> 8-hydroxy-Efavirenz [periplasm]

126. acetaldehyde diffusion extracellular to periplasm (ACALDtex)
   Acetaldehyde [extracellular space] <=> Acetaldehyde [periplasm]

127. Acetaminophen glucuronide diffusion extracellular to periplasm (ACMPGLUtex)
   Acetaminophen glucuronide [extracellular space] <=> Acetaminophen glucuronide [periplasm]

128. Glucuronate transport in via proton symport Acetaminophen glucuronide, periplasmatic (ACMPGLUt2pp)
   Acetaminophen glucuronide [periplasm] + H+ [periplasm] => Acetaminophen glucuronide [cytosol] + H+ [cytosol]

129. Acetaminophen Glucuronide diffusion extracellular to periplasm (ACMP_GLCtex)
   Acetaminophen Glucuronide [extracellular space] <=> Acetaminophen Glucuronide [periplasm]

130. Glucuronate transport in via proton symport Acetaminophen Glucuronide, periplasmatic (ACMP_GLCt2pp)
   Acetaminophen Glucuronide [periplasm] + H+ [periplasm] => Acetaminophen Glucuronide [cytosol] + H+ [cytosol]

131. beta-glucuronidase reaction product export Acetaminophen, periplasmatic (ACMPtepp)
   acetaminophen/ paracetamol [cytosol] => acetaminophen/ paracetamol [periplasm]

132. acetaminophen/ paracetamol diffusion extracellular to periplasm (ACMPtex)
   acetaminophen/ paracetamol [extracellular space] <=> acetaminophen/ paracetamol [periplasm]

133. Acetyl 4-Aminobenzoylglycine Glucuronide diffusion extracellular to periplasm (AC_AMN_B_GLY_GLCtex)
   Acetyl 4-Aminobenzoylglycine Glucuronide [extracellular space] <=> Acetyl 4-Aminobenzoylglycine Glucuronide [periplasm]

134. Glucuronate transport in via proton symport Acetyl 4-Aminobenzoylglycine Glucuronide, periplasmatic (AC_AMN_B_GLY_GLCt2pp)
   Acetyl 4-Aminobenzoylglycine Glucuronide [periplasm] + H+ [periplasm] => Acetyl 4-Aminobenzoylglycine Glucuronide [cytosol] + H+ [cytosol]

135. beta-glucuronidase reaction product export Acetyl 4-Aminobenzoylglycine, periplasmatic (AC_AMN_B_GLYtepp)
   Acetyl 4-Aminobenzoylglycine [cytosol] => Acetyl 4-Aminobenzoylglycine [periplasm]

136. Acetyl 4-Aminobenzoylglycine diffusion extracellular to periplasm (AC_AMN_B_GLYtex)
   Acetyl 4-Aminobenzoylglycine [extracellular space] <=> Acetyl 4-Aminobenzoylglycine [periplasm]

137. acetate diffusion extracellular to periplasm (ACtex)
   Acetate [extracellular space] <=> Acetate [periplasm]

138. acetate transporter, periplasmatic (ACtrpp)
   Acetate [periplasm] <=> Acetate [cytosol]

139. Adenine diffusion extracellular to periplasm (ADEtex)
   Adenine [extracellular space] <=> Adenine [periplasm]

140. Adenosine diffusion extracellular to periplasm (ADNtex)
   Adenosine [extracellular space] <=> Adenosine [periplasm]

141. Adenosine Transport Cnt3, periplasmatic (ADNCNT3tcpp)
   Adenosine [periplasm] + H+ [periplasm] <=> Adenosine [cytosol] + H+ [cytosol]

142. Adenosylcobalamin diffusion extracellular to periplasm (ADOCBLtex)
   Adenosylcobalamin [extracellular space] <=> Adenosylcobalamin [periplasm]

143. Adenosylcobalamin transport via ABC system, periplasmatic (ADOCBLabcpp)
   Adenosylcobalamin [periplasm] + ATP [cytosol] + H2O [cytosol] => Adenosylcobalamin [cytosol] + ADP [cytosol] + H+ [cytosol] + phosphate [cytosol]

144. 2-Oxoglutarate diffusion extracellular to periplasm (AKGtex)
   2-Oxoglutarate [extracellular space] <=> 2-Oxoglutarate [periplasm]

145. L-alanine diffusion extracellular to periplasm (ALA_Ltex)
   L-alanine [extracellular space] <=> L-alanine [periplasm]

146. L-Alanine Reversible Transport via Proton Symport, periplasmatic (ALAt2rpp)
   L-alanine [periplasm] + H+ [periplasm] <=> L-alanine [cytosol] + H+ [cytosol]

147. 4-Hydroxyalprazolam Glucuronide diffusion extracellular to periplasm (ALPZ_4OH_GLCtex)
   4-Hydroxyalprazolam Glucuronide [extracellular space] <=> 4-Hydroxyalprazolam Glucuronide [periplasm]

148. Glucuronate transport in via proton symport 4-Hydroxyalprazolam Glucuronide, periplasmatic (ALPZ_4OH_GLCt2pp)
   4-Hydroxyalprazolam Glucuronide [periplasm] + H+ [periplasm] => 4-Hydroxyalprazolam Glucuronide [cytosol] + H+ [cytosol]

149. beta-glucuronidase reaction product export 4-Hydroxyalprazolam, periplasmatic (ALPZ_4OHtepp)
   4-Hydroxyalprazolam [cytosol] => 4-Hydroxyalprazolam [periplasm]

150. 4-Hydroxyalprazolam diffusion extracellular to periplasm (ALPZ_4OHtex)
   4-Hydroxyalprazolam [extracellular space] <=> 4-Hydroxyalprazolam [periplasm]

151. Alpha-Hydroxyalprazolam Glucuronide diffusion extracellular to periplasm (ALPZ_AOH_GLCtex)
   Alpha-Hydroxyalprazolam Glucuronide [extracellular space] <=> Alpha-Hydroxyalprazolam Glucuronide [periplasm]

152. Glucuronate transport in via proton symport Alpha-Hydroxyalprazolam Glucuronide, periplasmatic (ALPZ_AOH_GLCt2pp)
   Alpha-Hydroxyalprazolam Glucuronide [periplasm] + H+ [periplasm] => Alpha-Hydroxyalprazolam Glucuronide [cytosol] + H+ [cytosol]

153. beta-glucuronidase reaction product export Alpha-Hydroxyalprazolam, periplasmatic (ALPZ_AOHtepp)
   Alpha-Hydroxyalprazolam [cytosol] => Alpha-Hydroxyalprazolam [periplasm]

154. Alpha-Hydroxyalprazolam diffusion extracellular to periplasm (ALPZ_AOHtex)
   Alpha-Hydroxyalprazolam [extracellular space] <=> Alpha-Hydroxyalprazolam [periplasm]

155. Desmethylalfentanil Glucuronide (AM14 Glucuronide) diffusion extracellular to periplasm (AM14_GLCtex)
   Desmethylalfentanil Glucuronide (AM14 Glucuronide) [extracellular space] <=> Desmethylalfentanil Glucuronide (AM14 Glucuronide) [periplasm]

156. Glucuronate transport in via proton symport Desmethylalfentanil Glucuronide (AM14 Glucuronide), periplasmatic (AM14_GLCt2pp)
   Desmethylalfentanil Glucuronide (AM14 Glucuronide) [periplasm] + H+ [periplasm] => Desmethylalfentanil Glucuronide (AM14 Glucuronide) [cytosol] + H+ [cytosol]

157. beta-glucuronidase reaction product export Desmethylalfentanil (AM14), periplasmatic (AM14tepp)
   Desmethylalfentanil (AM14) [cytosol] => Desmethylalfentanil (AM14) [periplasm]

158. Desmethylalfentanil (AM14) diffusion extracellular to periplasm (AM14tex)
   Desmethylalfentanil (AM14) [extracellular space] <=> Desmethylalfentanil (AM14) [periplasm]

159. beta-glucuronidase reaction product export AM1c (cyclosporine), periplasmatic (AM1CCStepp)
   AM1c (cyclosporine) [cytosol] => AM1c (cyclosporine) [periplasm]

160. AM1c (cyclosporine) diffusion extracellular to periplasm (AM1CCStex)
   AM1c (cyclosporine) [extracellular space] <=> AM1c (cyclosporine) [periplasm]

161. AM1c-glucuronide (cyclosporine) diffusion extracellular to periplasm (AM1CGLCtex)
   AM1c-glucuronide (cyclosporine) [extracellular space] <=> AM1c-glucuronide (cyclosporine) [periplasm]

162. Glucuronate transport in via proton symport AM1c-glucuronide (cyclosporine), periplasmatic (AM1CGLCt2pp)
   AM1c-glucuronide (cyclosporine) [periplasm] + H+ [periplasm] => AM1c-glucuronide (cyclosporine) [cytosol] + H+ [cytosol]

163. N-(4-Hydroxyphenyl)Propanamide Glucuronide (AM5 Glucuronide) diffusion extracellular to periplasm (AM5_GLCtex)
   N-(4-Hydroxyphenyl)Propanamide Glucuronide (AM5 Glucuronide) [extracellular space] <=> N-(4-Hydroxyphenyl)Propanamide Glucuronide (AM5 Glucuronide) [periplasm]

164. Glucuronate transport in via proton symport N-(4-Hydroxyphenyl)Propanamide Glucuronide (AM5 Glucuronide), periplasmatic (AM5_GLCt2pp)
   N-(4-Hydroxyphenyl)Propanamide Glucuronide (AM5 Glucuronide) [periplasm] + H+ [periplasm] => N-(4-Hydroxyphenyl)Propanamide Glucuronide (AM5 Glucuronide) [cytosol] + H+ [cytosol]

165. beta-glucuronidase reaction product export N-(4-Hydroxyphenyl)Propanamide (AM5), periplasmatic (AM5tepp)
   N-(4-Hydroxyphenyl)Propanamide (AM5) [cytosol] => N-(4-Hydroxyphenyl)Propanamide (AM5) [periplasm]

166. N-(4-Hydroxyphenyl)Propanamide (AM5) diffusion extracellular to periplasm (AM5tex)
   N-(4-Hydroxyphenyl)Propanamide (AM5) [extracellular space] <=> N-(4-Hydroxyphenyl)Propanamide (AM5) [periplasm]

167. Desmethylnoralfentanil Glucuronide (AM6 Glucuronide) diffusion extracellular to periplasm (AM6_GLCtex)
   Desmethylnoralfentanil Glucuronide (AM6 Glucuronide) [extracellular space] <=> Desmethylnoralfentanil Glucuronide (AM6 Glucuronide) [periplasm]